Pathway: Metabolic pathways - Novilysobacter avium (part 3 of 7)
KEGG pathway lavi01100
Organism: Novilysobacter avium (Prokaryotes > Bacteria > other Gammaproteobacteria > Novilysobacter)
Genes are placed on KEGG's reference pathway by orthology. The organism may not use every step.

PreQ1 biosynthesis, GTP => 7-Aminomethyl-7-deazaguanine (module M00988, complete in this genome):
4. 2,5-Diamino-6-(5'-triphosphoryl-3',4'-trihydroxy-2'-oxopentyl)-amino-4-oxopyrimidine <=> 7,8-Dihydroneopterin 3'-triphosphate. Reaction R04639 (folE), as in step 4 of module M00126.
5. 7,8-Dihydroneopterin 3'-triphosphate <=> 6-Carboxy-5,6,7,8-tetrahydropterin. 7,8-Dihydroneopterin 3'-triphosphate + H2O <=> 6-Carboxy-5,6,7,8-tetrahydropterin + Acetaldehyde + Triphosphate (R09959, EC 4.1.2.50). Catalysed by 6-pyruvoyltetrahydropterin/6-carboxytetrahydropterin synthase: queD (INQ42_10930).
6. 6-Carboxy-5,6,7,8-tetrahydropterin <=> 7-Carboxy-7-carbaguanine. 6-Carboxy-5,6,7,8-tetrahydropterin <=> 7-Carboxy-7-carbaguanine + Ammonia (R10002, EC 4.3.99.3). Catalysed by 7-carboxy-7-deazaguanine synthase: queE (INQ42_10405).
7. 7-Carboxy-7-carbaguanine <=> 7-Cyano-7-carbaguanine. 2 ATP + Ammonia + 7-Carboxy-7-carbaguanine <=> 2 AMP + 2 Diphosphate + 7-Cyano-7-carbaguanine (R09978, EC 6.3.4.20). Catalysed by 7-cyano-7-deazaguanine synthase: queC (INQ42_10400).
8. 7-Cyano-7-carbaguanine <=> 7-Aminomethyl-7-carbaguanine. 7-Aminomethyl-7-carbaguanine + 2 NADP+ <=> 7-Cyano-7-carbaguanine + 2 NADPH + 2 H+ (R07605, EC 1.7.1.13). Catalysed by 7-cyano-7-deazaguanine reductase: queF (INQ42_12725).

Shikimate pathway, phosphoenolpyruvate + erythrose-4P => chorismate (module M00022, complete in this genome):
1. Phosphoenolpyruvate + D-Erythrose 4-phosphate <=> 2-Dehydro-3-deoxy-D-arabino-heptonate 7-phosphate. Phosphoenolpyruvate + D-Erythrose 4-phosphate + H2O <=> 2-Dehydro-3-deoxy-D-arabino-heptonate 7-phosphate + Orthophosphate (R01826, EC 2.5.1.54). Catalysed by 3-deoxy-7-phosphoheptulonate synthase: INQ42_02695.
2. 2-Dehydro-3-deoxy-D-arabino-heptonate 7-phosphate <=> 3-Dehydroquinate. 2-Dehydro-3-deoxy-D-arabino-heptonate 7-phosphate <=> 3-Dehydroquinate + Orthophosphate (R03083, EC 4.2.3.4). Catalysed by 3-dehydroquinate synthase: INQ42_09735.
3. 3-Dehydroquinate <=> 3-Dehydroshikimate. 3-Dehydroquinate <=> 3-Dehydroshikimate + H2O (R03084, EC 4.2.1.10). Catalysed by 3-dehydroquinate dehydratase II: aroQ (INQ42_01925).
4. 3-Dehydroshikimate <=> Shikimate. Shikimate + NADP+ <=> 3-Dehydroshikimate + NADPH + H+ (R02413, EC 1.1.1.25). Catalysed by shikimate dehydrogenase: aroE (INQ42_00555).
5. Shikimate <=> Shikimate 3-phosphate. ATP + Shikimate <=> ADP + Shikimate 3-phosphate (R02412, EC 2.7.1.71). Catalysed by shikimate kinase: INQ42_09730.
6. Shikimate 3-phosphate <=> 5-O-(1-Carboxyvinyl)-3-phosphoshikimate. Phosphoenolpyruvate + Shikimate 3-phosphate <=> Orthophosphate + 5-O-(1-Carboxyvinyl)-3-phosphoshikimate (R03460, EC 2.5.1.19). Catalysed by 3-phosphoshikimate 1-carboxyvinyltransferase: aroA (INQ42_07575).
7. 5-O-(1-Carboxyvinyl)-3-phosphoshikimate <=> Chorismate. 5-O-(1-Carboxyvinyl)-3-phosphoshikimate <=> Chorismate + Orthophosphate (R01714, EC 4.2.3.5). Catalysed by chorismate synthase: aroC (INQ42_08035).

UDP-MurNAc biosynthesis, Fru-6P => UDP-MurNAc (module M00995, complete in this genome):
1. D-Fructose 6-phosphate <=> D-Glucosamine 6-phosphate. L-Glutamine + D-Fructose 6-phosphate <=> L-Glutamate + D-Glucosamine 6-phosphate (R00768, EC 2.6.1.16). Catalysed by glutamine---fructose-6-phosphate transaminase (isomerizing): glmS (INQ42_10960).
2. D-Glucosamine 6-phosphate <=> alpha-D-Glucosamine 1-phosphate. alpha-D-Glucosamine 1-phosphate <=> D-Glucosamine 6-phosphate (R02060, EC 5.4.2.10). Catalysed by phosphoglucosamine mutase: glmM (INQ42_07995).
3. alpha-D-Glucosamine 1-phosphate <=> N-Acetyl-alpha-D-glucosamine 1-phosphate. Acetyl-CoA + alpha-D-Glucosamine 1-phosphate <=> CoA + N-Acetyl-alpha-D-glucosamine 1-phosphate (R05332, EC 2.3.1.157). Catalysed by bifunctional UDP-N-acetylglucosamine pyrophosphorylase / glucosamine-1-phosphate N-acetyltransferase: glmU (INQ42_10965).
4. N-Acetyl-alpha-D-glucosamine 1-phosphate <=> UDP-N-acetyl-alpha-D-glucosamine. UTP + N-Acetyl-alpha-D-glucosamine 1-phosphate <=> Diphosphate + UDP-N-acetyl-alpha-D-glucosamine (R00416, EC 2.7.7.23). Catalysed by bifunctional UDP-N-acetylglucosamine pyrophosphorylase / glucosamine-1-phosphate N-acetyltransferase: glmU.
5. UDP-N-acetyl-alpha-D-glucosamine <=> UDP-N-acetyl-3-(1-carboxyvinyl)-D-glucosamine. Phosphoenolpyruvate + UDP-N-acetyl-alpha-D-glucosamine <=> UDP-N-acetyl-3-(1-carboxyvinyl)-D-glucosamine + Orthophosphate (R00660, EC 2.5.1.7). Catalysed by UDP-N-acetylglucosamine 1-carboxyvinyltransferase: murA (INQ42_04005).
6. UDP-N-acetyl-3-(1-carboxyvinyl)-D-glucosamine <=> UDP-N-acetylmuramate. UDP-N-acetylmuramate + NAD+ <=> UDP-N-acetyl-3-(1-carboxyvinyl)-D-glucosamine + NADH + H+ (R03191, EC 1.3.1.98). Catalysed by UDP-N-acetylmuramate dehydrogenase: murB (INQ42_04865). Alternatively: UDP-N-acetylmuramate + NADP+ <=> UDP-N-acetyl-3-(1-carboxyvinyl)-D-glucosamine + NADPH + H+ (R03192, EC 1.3.1.98). Catalysed by UDP-N-acetylmuramate dehydrogenase: murB.

Tryptophan biosynthesis, chorismate => tryptophan (module M00023, complete in this genome):
1. Chorismate <=> Anthranilate. Chorismate + Ammonia <=> Anthranilate + Pyruvate + H2O (R00985, EC 4.1.3.27). Catalysed by anthranilate synthase component I: INQ42_10785; anthranilate synthase component II: INQ42_10780. Alternatively: Chorismate + L-Glutamine <=> Anthranilate + Pyruvate + L-Glutamate (R00986, EC 4.1.3.27). Catalysed by anthranilate synthase component I: INQ42_10785; anthranilate synthase component II: INQ42_10780.
2. Anthranilate <=> N-(5-Phospho-D-ribosyl)anthranilate. N-(5-Phospho-D-ribosyl)anthranilate + Diphosphate <=> Anthranilate + 5-Phospho-alpha-D-ribose 1-diphosphate (R01073, EC 2.4.2.18). Catalysed by anthranilate phosphoribosyltransferase: trpD (INQ42_10775).
3. N-(5-Phospho-D-ribosyl)anthranilate <=> 1-(2-Carboxyphenylamino)-1-deoxy-D-ribulose 5-phosphate (R03509, EC 5.3.1.24). Catalysed by phosphoribosylanthranilate isomerase: INQ42_08015.
4. 1-(2-Carboxyphenylamino)-1-deoxy-D-ribulose 5-phosphate <=> Indoleglycerol phosphate. 1-(2-Carboxyphenylamino)-1-deoxy-D-ribulose 5-phosphate <=> Indoleglycerol phosphate + CO2 + H2O (R03508, EC 4.1.1.48). Catalysed by indole-3-glycerol phosphate synthase: trpC (INQ42_10770).
5. Indoleglycerol phosphate <=> L-Tryptophan. L-Serine + Indoleglycerol phosphate <=> L-Tryptophan + D-Glyceraldehyde 3-phosphate + H2O (R02722, EC 4.2.1.20). Catalysed by tryptophan synthase alpha chain: INQ42_08005; tryptophan synthase beta chain: trpB (INQ42_08010).

Glyoxylate cycle (module M00012, complete in this genome):
1. Acetyl-CoA + Oxaloacetate <=> Citrate. Reaction R00351 (INQ42_03210, prpC), as in step 1 of module M00009.
2. Citrate <=> cis-Aconitate. Reaction R01325 (acnA), as in step 2 of module M00009.
3. cis-Aconitate <=> Isocitrate. Reaction R01900 (acnA), as in step 2 of module M00009.
4. Isocitrate <=> Glyoxylate. Isocitrate <=> Succinate + Glyoxylate (R00479, EC 4.1.3.1). Catalysed by isocitrate/methylisocitrate lyase: aceA.
5. Acetyl-CoA + Glyoxylate <=> (S)-Malate. (S)-Malate + CoA <=> Acetyl-CoA + H2O + Glyoxylate (R00472, EC 2.3.3.9). Catalysed by malate synthase: INQ42_12145.
6. (S)-Malate <=> Oxaloacetate. Reaction R00342 (INQ42_02715), as in step 10 of module M00009.

Threonine biosynthesis, aspartate => homoserine => threonine (module M00018, complete in this genome):
1. L-Aspartate <=> 4-Phospho-L-aspartate. Reaction R00480 (thrA, INQ42_04175), as in step 1 of module M00016.
2. 4-Phospho-L-aspartate <=> L-Aspartate 4-semialdehyde. Reaction R02291 (INQ42_08030), as in step 2 of module M00016.
3. L-Aspartate 4-semialdehyde <=> L-Homoserine. L-Homoserine + NAD+ <=> L-Aspartate 4-semialdehyde + NADH + H+ (R01773, EC 1.1.1.3). Catalysed by homoserine dehydrogenase: INQ42_09795; bifunctional aspartokinase / homoserine dehydrogenase 1: thrA. Alternatively: L-Homoserine + NADP+ <=> L-Aspartate 4-semialdehyde + NADPH + H+ (R01775, EC 1.1.1.3). Catalysed by homoserine dehydrogenase: INQ42_09795; bifunctional aspartokinase / homoserine dehydrogenase 1: thrA.
4. L-Homoserine <=> O-Phospho-L-homoserine. ATP + L-Homoserine <=> ADP + O-Phospho-L-homoserine (R01771, EC 2.7.1.39). Catalysed by homoserine kinase: INQ42_02900.
5. O-Phospho-L-homoserine <=> L-Threonine. O-Phospho-L-homoserine + H2O <=> L-Threonine + Orthophosphate (R01466, EC 4.2.3.1). Catalysed by threonine synthase: thrC (INQ42_02895).

Pyrimidine deoxyribonucleotide biosynthesis, UDP => dTTP (module M00938, complete in this genome):
1. UDP <=> dUDP. Reaction R02018 (INQ42_03365, INQ42_11575, INQ42_03360), as in step 7 of module M00053.
2. dUDP <=> dUTP. Reaction R02331 (ndk), as in step 8 of module M00053.
3. dUTP <=> dUMP. dUTP + H2O <=> dUMP + Diphosphate (R02100, EC 3.6.1.23). Catalysed by dUTP diphosphatase: dut (INQ42_00810).
4. dUMP <=> dTMP. dUMP + 5,10-Methylenetetrahydrofolate <=> Dihydrofolate + dTMP (R02101, EC 2.1.1.45). Catalysed by thymidylate synthase: INQ42_10190.
5. dTMP <=> dTDP. ATP + dTMP <=> ADP + dTDP (R02094, EC 2.7.4.9). Catalysed by dTMP kinase: INQ42_09140.
6. dTDP <=> dTTP. ATP + dTDP <=> ADP + dTTP (R02093, EC 2.7.4.6). Catalysed by nucleoside-diphosphate kinase: ndk.

Guanine ribonucleotide biosynthesis, IMP => GDP,GTP (module M00050, complete in this genome):
1. IMP <=> Xanthosine 5'-phosphate. IMP + NAD+ + H2O <=> Xanthosine 5'-phosphate + NADH + H+ (R01130, EC 1.1.1.205). Catalysed by IMP dehydrogenase: guaB (INQ42_06715).
2. Xanthosine 5'-phosphate <=> GMP. ATP + Xanthosine 5'-phosphate + Ammonia <=> AMP + Diphosphate + GMP (R01230, EC 6.3.5.2). Catalysed by GMP synthase (glutamine-hydrolysing): guaA (INQ42_06710), INQ42_12065. Alternatively: ATP + Xanthosine 5'-phosphate + L-Glutamine + H2O <=> AMP + Diphosphate + GMP + L-Glutamate (R01231, EC 6.3.5.2). Catalysed by GMP synthase (glutamine-hydrolysing): guaA, INQ42_12065.
3. GMP <=> GDP. ATP + GMP <=> ADP + GDP (R00332, EC 2.7.4.8). Catalysed by guanylate kinase: gmk (INQ42_03170).
4. GDP <=> GTP. ATP + GDP <=> ADP + GTP (R00330, EC 2.7.4.6). Catalysed by nucleoside-diphosphate kinase: ndk.

Pyrimidine ribonucleotide biosynthesis, UMP => UDP/UTP,CDP/CTP (module M00052, complete in this genome):
1. UMP <=> UDP. ATP + UMP <=> ADP + UDP (R00158, EC 2.7.4.22). Catalysed by uridylate kinase: INQ42_08800.
2. UDP <=> UTP. ATP + UDP <=> ADP + UTP (R00156, EC 2.7.4.6). Catalysed by nucleoside-diphosphate kinase: ndk.
3. UTP <=> CTP. ATP + UTP + Ammonia <=> ADP + Orthophosphate + CTP (R00571, EC 6.3.4.2). Catalysed by CTP synthase: INQ42_03765. Alternatively: ATP + UTP + L-Glutamine + H2O <=> ADP + Orthophosphate + CTP + L-Glutamate (R00573, EC 6.3.4.2). Catalysed by CTP synthase: INQ42_03765.
4. CTP <=> CDP. ATP + CDP <=> ADP + CTP (R00570, EC 2.7.4.6). Catalysed by nucleoside-diphosphate kinase: ndk.

Tyrosine degradation, tyrosine => homogentisate (module M00044, complete in this genome):
1. L-Tyrosine <=> 3-(4-Hydroxyphenyl)pyruvate. L-Tyrosine + 2-Oxoglutarate <=> 3-(4-Hydroxyphenyl)pyruvate + L-Glutamate (R00734, EC 2.6.1.1, 2.6.1.57, 2.6.1.9). Catalysed by aspartate aminotransferase: INQ42_02710; histidinol-phosphate aminotransferase: INQ42_05235; aromatic-amino-acid transaminase: INQ42_07625.
2. 3-(4-Hydroxyphenyl)pyruvate <=> Homogentisate. 3-(4-Hydroxyphenyl)pyruvate + Oxygen <=> Homogentisate + CO2 (R02521, EC 1.13.11.27). Catalysed by 4-hydroxyphenylpyruvate dioxygenase: hppD (INQ42_01680).
3. Homogentisate <=> 4-Maleylacetoacetate. Homogentisate + Oxygen <=> 4-Maleylacetoacetate (R02519, EC 1.13.11.5). Catalysed by homogentisate 1,2-dioxygenase: INQ42_01685.
4. 4-Maleylacetoacetate <=> 4-Fumarylacetoacetate (R03181, EC 5.2.1.2). Catalysed by maleylacetoacetate isomerase: maiA (INQ42_10720).
5. 4-Fumarylacetoacetate <=> Acetoacetate + Fumarate. Acetoacetate + Fumarate <=> 4-Fumarylacetoacetate + H2O (R01364, EC 3.7.1.2). Catalysed by fumarylacetoacetate (FAA) hydrolase: INQ42_10725.

Histidine degradation, histidine => N-formiminoglutamate => glutamate (module M00045, complete in this genome):
1. L-Histidine <=> Urocanate. L-Histidine <=> Urocanate + Ammonia (R01168, EC 4.3.1.3). Catalysed by histidine ammonia-lyase: INQ42_05210.
2. Urocanate <=> 4-Imidazolone-5-propanoate. 4-Imidazolone-5-propanoate <=> Urocanate + H2O (R02914, EC 4.2.1.49). Catalysed by urocanate hydratase: hutU (INQ42_03520).
3. 4-Imidazolone-5-propanoate <=> N-Formimino-L-glutamate. 4-Imidazolone-5-propanoate + H2O <=> N-Formimino-L-glutamate (R02288, EC 3.5.2.7). Catalysed by imidazolonepropionase: INQ42_09485.
4. N-Formimino-L-glutamate <=> N-Formyl-L-glutamate. N-Formimino-L-glutamate + H2O <=> N-Formyl-L-glutamate + Ammonia (R02286, EC 3.5.3.13). Catalysed by formimidoylglutamate deiminase: INQ42_09480.
5. N-Formyl-L-glutamate <=> L-Glutamate. N-Formyl-L-glutamate + H2O <=> Formate + L-Glutamate (R00525, EC 3.5.1.68). Catalysed by N-formylglutamate deformylase: hutG (INQ42_03750).

Adenine ribonucleotide biosynthesis, IMP => ADP,ATP (module M00049, complete in this genome):
1. IMP <=> N6-(1,2-Dicarboxyethyl)-AMP. GTP + IMP + L-Aspartate <=> GDP + Orthophosphate + N6-(1,2-Dicarboxyethyl)-AMP (R01135, EC 6.3.4.4). Catalysed by adenylosuccinate synthase: INQ42_03880.
2. N6-(1,2-Dicarboxyethyl)-AMP <=> AMP. N6-(1,2-Dicarboxyethyl)-AMP <=> Fumarate + AMP (R01083, EC 4.3.2.2). Catalysed by adenylosuccinate lyase: purB.
3. AMP <=> ADP. ATP + AMP <=> 2 ADP (R00127, EC 2.7.4.3). Catalysed by adenylate kinase: INQ42_03000.
4. ADP <=> ATP. ATP + NDP <=> ADP + Nucleoside triphosphate (R00331, EC 2.7.4.6). Catalysed by nucleoside-diphosphate kinase: ndk.

CMP-KDO biosynthesis, ribulose-5P => CMP-KDO (module M00063, complete in this genome):
1. D-Ribulose 5-phosphate <=> D-Arabinose 5-phosphate. D-Arabinose 5-phosphate <=> D-Ribulose 5-phosphate (R01530, EC 5.3.1.13). Catalysed by arabinose-5-phosphate isomerase: INQ42_03995.
2. D-Arabinose 5-phosphate <=> 3-Deoxy-D-manno-octulosonate 8-phosphate. 3-Deoxy-D-manno-octulosonate 8-phosphate + Orthophosphate <=> Phosphoenolpyruvate + D-Arabinose 5-phosphate + H2O (R03254, EC 2.5.1.55). Catalysed by 2-dehydro-3-deoxyphosphooctonate aldolase (KDO 8-P synthase): kdsA (INQ42_03770).
3. 3-Deoxy-D-manno-octulosonate 8-phosphate <=> 3-Deoxy-D-manno-octulosonate. 3-Deoxy-D-manno-octulosonate 8-phosphate + H2O <=> 3-Deoxy-D-manno-octulosonate + Orthophosphate (R03350, EC 3.1.3.45). Catalysed by 3-deoxy-D-manno-octulosonate 8-phosphate phosphatase (KDO 8-P phosphatase): INQ42_03990.
4. 3-Deoxy-D-manno-octulosonate <=> CMP-3-deoxy-D-manno-octulosonate. CTP + 3-Deoxy-D-manno-octulosonate <=> Diphosphate + CMP-3-deoxy-D-manno-octulosonate (R03351, EC 2.7.7.38). Catalysed by 3-deoxy-manno-octulosonate cytidylyltransferase (CMP-KDO synthetase): kdsB (INQ42_07755).

Glycine cleavage system (module M00621, complete in this genome):
1. Glycine + Lipoylprotein <=> [Protein]-S8-aminomethyldihydrolipoyllysine + CO2 (R03425, EC 1.4.4.2). Catalysed by glycine cleavage system P protein (glycine dehydrogenase): gcvP (INQ42_09665).
2. [Protein]-S8-aminomethyldihydrolipoyllysine + Tetrahydrofolate <=> Dihydrolipoylprotein + 5,10-Methylenetetrahydrofolate + Ammonia (R04125, EC 2.1.2.10). Catalysed by glycine cleavage system T protein (aminomethyltransferase): gcvT (INQ42_11875).
3. Dihydrolipoylprotein <=> Lipoylprotein. Dihydrolipoylprotein + NAD+ <=> Lipoylprotein + NADH + H+ (R03815, EC 1.8.1.4). Catalysed by dihydrolipoyl dehydrogenase: INQ42_02335, lpdA.
4. From the substrate of step 2: Glycine + Tetrahydrofolate <=> Ammonia + 5,10-Methylenetetrahydrofolate. Glycine + Tetrahydrofolate + NAD+ <=> 5,10-Methylenetetrahydrofolate + Ammonia + CO2 + NADH + H+ (R01221, EC 1.4.1.27). Catalysed by glycine cleavage system P protein (glycine dehydrogenase): gcvP; dihydrolipoyl dehydrogenase: INQ42_02335, lpdA; glycine cleavage system T protein (aminomethyltransferase): gcvT; glycine cleavage system H protein: gcvH (INQ42_11870).

Fatty acid biosynthesis, initiation (module M00082, complete in this genome):
1. Acetyl-CoA <=> Malonyl-CoA. ATP + Acetyl-CoA + HCO3- <=> ADP + Orthophosphate + Malonyl-CoA (R00742, EC 6.4.1.2). Catalysed by acetyl-CoA carboxylase, biotin carboxylase subunit: accC (INQ42_01915); acetyl-CoA carboxylase carboxyl transferase subunit alpha: INQ42_08875; acetyl-CoA carboxylase carboxyl transferase subunit beta: INQ42_08000; acetyl-CoA carboxylase biotin carboxyl carrier protein: INQ42_01920.
2. Malonyl-CoA <=> Malonyl-[acyl-carrier protein]. Malonyl-CoA + Acyl-carrier protein <=> CoA + Malonyl-[acyl-carrier protein] (R01626, EC 2.3.1.39). Catalysed by [acyl-carrier-protein] S-malonyltransferase: fabD (INQ42_09175).
3. From the substrate of step 1: Acetyl-CoA <=> Acetyl-[acyl-carrier protein]. Reaction R01624. No gene is listed for this step.
4. Acetyl-[acyl-carrier protein] + Malonyl-[acyl-carrier protein] <=> Acetoacetyl-[acp]. Reaction R04355 (INQ42_00635, fabB, fabF), as in step 1 of module M00083.
- Alternative to steps 3-4: Acetyl-CoA + Malonyl-[acyl-carrier protein] <=> Acetoacetyl-[acp]. Acetyl-CoA + Malonyl-[acyl-carrier protein] <=> Acetoacetyl-[acp] + CoA + CO2 (R10707, EC 2.3.1.180). Catalysed by 3-oxoacyl-[acyl-carrier-protein] synthase III: INQ42_05640, INQ42_09180.

dTDP-L-Rha biosynthesis, Glc-1P => dTDP-L-Rha (module M00793, complete in this genome):
1. D-Glucose 1-phosphate <=> dTDP-glucose. dTTP + D-Glucose 1-phosphate <=> Diphosphate + dTDP-glucose (R02328, EC 2.7.7.24). Catalysed by glucose-1-phosphate thymidylyltransferase: rfbA (INQ42_04205).
2. dTDP-glucose <=> dTDP-4-oxo-6-deoxy-D-glucose. dTDP-glucose <=> dTDP-4-oxo-6-deoxy-D-glucose + H2O (R06513, EC 4.2.1.46). Catalysed by dTDP-glucose 4,6-dehydratase: rfbB (INQ42_04200).
3. dTDP-4-oxo-6-deoxy-D-glucose <=> dTDP-4-dehydro-beta-L-rhamnose (R06514, EC 5.1.3.13). Catalysed by dTDP-4-dehydrorhamnose 3,5-epimerase: rfbC (INQ42_04210).
4. dTDP-4-dehydro-beta-L-rhamnose <=> dTDP-L-rhamnose. dTDP-L-rhamnose + NADP+ <=> dTDP-4-dehydro-beta-L-rhamnose + NADPH + H+ (R02777, EC 1.1.1.133). Catalysed by dTDP-4-dehydrorhamnose reductase: rfbD (INQ42_04215).

Lipoic acid biosynthesis, plants and bacteria, octanoyl-ACP => dihydrolipoyl-E2/H (module M00881, complete in this genome):
1. Octanoyl-[acp] <=> [Lipoyl-carrier protein E2]-N6-octanoyl-L-lysine. Octanoyl-[acp] + Lipoyl-carrier protein E2 <=> [Lipoyl-carrier protein E2]-N6-octanoyl-L-lysine + Acyl-carrier protein (R12427, EC 2.3.1.181). Catalysed by lipoyl(octanoyl) transferase: lipB (INQ42_11665).
2. [Lipoyl-carrier protein E2]-N6-octanoyl-L-lysine <=> Enzyme N6-(dihydrolipoyl)lysine. [Lipoyl-carrier protein E2]-N6-octanoyl-L-lysine + [Fe-S] cluster scaffold protein carrying a [4Fe-4S]2+ cluster + 2 S-Adenosyl-L-methionine + 2 Reduced [2Fe-2S] ferredoxin + 8 H+ <=> Enzyme N6-(dihydrolipoyl)lysine + [Fe-S] cluster scaffold protein + 2 Hydrogen sulfide + 4 Fe2+ + 2 L-Methionine + 2 5'-Deoxyadenosine + 2 Oxidized [2Fe-2S] ferredoxin (R12423, EC 2.8.1.8). Catalysed by lipoyl synthase: lipA (INQ42_11660).
3. From the substrate of step 1: Octanoyl-[acp] <=> [Glycine cleavage system H]-N6-octanoyl-L-lysine. Octanoyl-[acp] + Glycine cleavage system H <=> [Glycine cleavage system H]-N6-octanoyl-L-lysine + Acyl-carrier protein (R12428, EC 2.3.1.181). Catalysed by lipoyl(octanoyl) transferase: lipB.
4. [Glycine cleavage system H]-N6-octanoyl-L-lysine <=> Dihydrolipoylprotein. [Glycine cleavage system H]-N6-octanoyl-L-lysine + [Fe-S] cluster scaffold protein carrying a [4Fe-4S]2+ cluster + 2 S-Adenosyl-L-methionine + 2 Reduced [2Fe-2S] ferredoxin + 8 H+ <=> Dihydrolipoylprotein + [Fe-S] cluster scaffold protein + 2 Hydrogen sulfide + 4 Fe2+ + 2 L-Methionine + 2 5'-Deoxyadenosine + 2 Oxidized [2Fe-2S] ferredoxin (R12424, EC 2.8.1.8). Catalysed by lipoyl synthase: lipA.

UDP-MurNAc biosynthesis, anhMurNAc => UDP-MurNAc (module M00996, complete in this genome):
1. 1,6-Anhydro-N-acetyl-beta-muramate <=> N-Acetylmuramic acid 6-phosphate. ATP + 1,6-Anhydro-N-acetyl-beta-muramate + H2O <=> ADP + N-Acetylmuramic acid 6-phosphate (R12755, EC 2.7.1.170). Catalysed by anhydro-N-acetylmuramic acid kinase: INQ42_00845.
2. N-Acetylmuramic acid 6-phosphate <=> N-Acetylmuramate. N-Acetylmuramic acid 6-phosphate + H2O <=> N-Acetylmuramate + Orthophosphate (R11785, EC 3.1.3.105). Catalysed by N-acetyl-D-muramate 6-phosphate phosphatase: INQ42_05000.
3. N-Acetylmuramate <=> N-Acetylmuramic acid alpha-1-phosphate. N-Acetylmuramate + ATP <=> N-Acetylmuramic acid alpha-1-phosphate + ADP (R11024, EC 2.7.1.221). Catalysed by N-acetylmuramate 1-kinase: INQ42_04050.
4. N-Acetylmuramic acid alpha-1-phosphate <=> UDP-N-acetylmuramate. N-Acetylmuramic acid alpha-1-phosphate + UTP <=> UDP-N-acetylmuramate + Diphosphate (R11025, EC 2.7.7.99). Catalysed by N-acetyl-alpha-D-muramate 1-phosphate uridylyltransferase: INQ42_04045.

Phenylalanine biosynthesis, chorismate => phenylpyruvate => phenylalanine (module M00024, complete in this genome):
1. Chorismate <=> Prephenate (R01715, EC 5.4.99.5). Catalysed by chorismate mutase / prephenate dehydratase: pheA (INQ42_07580).
2. Prephenate <=> Phenylpyruvate. Prephenate <=> Phenylpyruvate + H2O + CO2 (R01373, EC 4.2.1.51). Catalysed by chorismate mutase / prephenate dehydratase: pheA.
3. Phenylpyruvate <=> L-Phenylalanine. L-Phenylalanine + 2-Oxoglutarate <=> Phenylpyruvate + L-Glutamate (R00694, EC 2.6.1.1, 2.6.1.57, 2.6.1.9). Catalysed by aspartate aminotransferase: INQ42_02710; histidinol-phosphate aminotransferase: INQ42_05235; aromatic-amino-acid transaminase: INQ42_07625.

Proline biosynthesis, glutamate => proline (module M00015, complete in this genome):
1. L-Glutamate <=> L-Glutamyl 5-phosphate. ATP + L-Glutamate <=> ADP + L-Glutamyl 5-phosphate (R00239, EC 2.7.2.11). Catalysed by glutamate 5-kinase: proB (INQ42_05090).
2. L-Glutamyl 5-phosphate <=> L-Glutamate 5-semialdehyde. L-Glutamate 5-semialdehyde + Orthophosphate + NADP+ <=> L-Glutamyl 5-phosphate + NADPH + H+ (R03313, EC 1.2.1.41). Catalysed by glutamate-5-semialdehyde dehydrogenase: INQ42_05095.
3. L-Glutamate 5-semialdehyde <=> (S)-1-Pyrroline-5-carboxylate. L-Glutamate 5-semialdehyde <=> (S)-1-Pyrroline-5-carboxylate + H2O (R03314). Non-enzymatic.
4. (S)-1-Pyrroline-5-carboxylate <=> L-Proline. L-Proline + NADP+ <=> (S)-1-Pyrroline-5-carboxylate + NADPH + H+ (R01251, EC 1.5.1.2). Catalysed by pyrroline-5-carboxylate reductase: INQ42_09705.

Phosphatidylethanolamine (PE) biosynthesis, PA => PS => PE (module M00093, complete in this genome):
1. Phosphatidate <=> CDP-diacylglycerol. CTP + Phosphatidate <=> Diphosphate + CDP-diacylglycerol (R01799, EC 2.7.7.41). Catalysed by phosphatidate cytidylyltransferase: INQ42_08820.
2. CDP-diacylglycerol <=> Phosphatidylserine. CDP-diacylglycerol + L-Serine <=> CMP + Phosphatidylserine (R01800, EC 2.7.8.8). Catalysed by CDP-diacylglycerol---serine O-phosphatidyltransferase: pssA (INQ42_02220), pssA (INQ42_05940).
3. Phosphatidylserine <=> Phosphatidylethanolamine. Phosphatidylserine <=> Phosphatidylethanolamine + CO2 (R02055, EC 4.1.1.65). Catalysed by phosphatidylserine decarboxylase: psd (INQ42_08050).

GDP-Man biosynthesis, Fru-6P => GDP-Man (module M01000, complete in this genome):
1. D-Fructose 6-phosphate <=> D-Mannose 6-phosphate. D-Mannose 6-phosphate <=> D-Fructose 6-phosphate (R00772, EC 5.3.1.8). Catalysed by mannose-1-phosphate guanylyltransferase / mannose-6-phosphate isomerase: INQ42_10565.
2. D-Mannose 6-phosphate <=> D-Mannose 1-phosphate (R01818, EC 5.4.2.8). Catalysed by phosphomannomutase / phosphoglucomutase: INQ42_00815.
3. D-Mannose 1-phosphate <=> GDP-mannose. GTP + D-Mannose 1-phosphate <=> Diphosphate + GDP-mannose (R00885, EC 2.7.7.13). Catalysed by mannose-1-phosphate guanylyltransferase / mannose-6-phosphate isomerase: INQ42_10565.

Cysteine biosynthesis, homocysteine + serine => cysteine (module M00338, complete in this genome):
1. L-Serine + L-Homocysteine <=> L-Cystathionine. L-Serine + L-Homocysteine <=> L-Cystathionine + H2O (R01290, EC 4.2.1.22). Catalysed by cystathionine beta-synthase: INQ42_10695.
2. L-Cystathionine <=> L-Cysteine. L-Cystathionine + H2O <=> L-Cysteine + Ammonia + 2-Oxobutanoate (R01001, EC 4.4.1.1). Catalysed by cystathionine gamma-lyase: INQ42_10675.

Glutathione biosynthesis, glutamate => glutathione (module M00118, complete in this genome):
1. L-Glutamate <=> gamma-L-Glutamyl-L-cysteine. ATP + L-Glutamate + L-Cysteine <=> ADP + Orthophosphate + gamma-L-Glutamyl-L-cysteine (R00894, EC 6.3.2.2). Catalysed by glutamate---cysteine ligase: INQ42_11310.
2. gamma-L-Glutamyl-L-cysteine <=> Glutathione. ATP + gamma-L-Glutamyl-L-cysteine + Glycine <=> ADP + Orthophosphate + Glutathione (R00497, EC 6.3.2.3). Catalysed by glutathione synthase: INQ42_00970, gshB (INQ42_10305).

Proline degradation, proline => glutamate (module M00970, complete in this genome):
1. L-Proline <=> (S)-1-Pyrroline-5-carboxylate. L-Proline + Quinone <=> (S)-1-Pyrroline-5-carboxylate + Hydroquinone (R01253, EC 1.5.5.2). Catalysed by RHH-type transcriptional regulator, proline utilization regulon repressor / proline dehydrogenase / delta 1-pyrroline-5-carboxylate dehydrogenase: putA (INQ42_11470).
2. (S)-1-Pyrroline-5-carboxylate <=> L-Glutamate 5-semialdehyde. L-Glutamate 5-semialdehyde <=> (S)-1-Pyrroline-5-carboxylate + H2O (R03314). Non-enzymatic.
3. L-Glutamate 5-semialdehyde <=> L-Glutamate. L-Glutamate 5-semialdehyde + NADP+ + H2O <=> L-Glutamate + NADPH + H+ (R13148, EC 1.2.1.88). Catalysed by RHH-type transcriptional regulator, proline utilization regulon repressor / proline dehydrogenase / delta 1-pyrroline-5-carboxylate dehydrogenase: putA.

UDP-GlcA/GalA biosynthesis, UDP-Glc => UDP-GlcA => UDP-GalA (module M00999, complete in this genome):
1. UDP-glucose <=> UDP-glucuronate. UDP-glucose + H2O + 2 NAD+ <=> UDP-glucuronate + 2 NADH + 2 H+ (R00286, EC 1.1.1.22). Catalysed by UDPglucose 6-dehydrogenase: INQ42_07385.
2. UDP-glucuronate <=> UDP-D-galacturonate (R01385, EC 5.1.3.6). Catalysed by UDP-glucuronate 4-epimerase: INQ42_04400.

KDO2-lipid A biosynthesis, Raetz pathway, LpxL-LpxM type (module M00060, partly present):
1. UDP-N-acetyl-alpha-D-glucosamine <=> UDP-3-O-(3-hydroxytetradecanoyl)-N-acetylglucosamine. (3R)-3-Hydroxytetradecanoyl-[acyl-carrier protein] + UDP-N-acetyl-alpha-D-glucosamine <=> Acyl-carrier protein + UDP-3-O-(3-hydroxytetradecanoyl)-N-acetylglucosamine (R04567, EC 2.3.1.129). Catalysed by UDP-N-acetylglucosamine acyltransferase: lpxA (INQ42_08850).
2. UDP-3-O-(3-hydroxytetradecanoyl)-N-acetylglucosamine <=> UDP-3-O-(3-hydroxytetradecanoyl)-D-glucosamine. UDP-3-O-(3-hydroxytetradecanoyl)-N-acetylglucosamine + H2O <=> UDP-3-O-(3-hydroxytetradecanoyl)-D-glucosamine + Acetate (R04587, EC 3.5.1.108). Catalysed by UDP-3-O-[3-hydroxymyristoyl] N-acetylglucosamine deacetylase: INQ42_09910.
3. UDP-3-O-(3-hydroxytetradecanoyl)-D-glucosamine <=> UDP-2,3-bis(3-hydroxytetradecanoyl)glucosamine. UDP-3-O-(3-hydroxytetradecanoyl)-D-glucosamine + (3R)-3-Hydroxytetradecanoyl-[acyl-carrier protein] <=> UDP-2,3-bis(3-hydroxytetradecanoyl)glucosamine + Acyl-carrier protein (R04550, EC 2.3.1.191). Catalysed by UDP-3-O-[3-hydroxymyristoyl] glucosamine N-acyltransferase: lpxD (INQ42_08840).
4. UDP-2,3-bis(3-hydroxytetradecanoyl)glucosamine <=> Lipid X. UDP-2,3-bis(3-hydroxytetradecanoyl)glucosamine + H2O <=> UMP + Lipid X (R04549, EC 3.6.1.54). Catalysed by UDP-2,3-diacylglucosamine hydrolase: lpxH (INQ42_02815).
5. UDP-2,3-bis(3-hydroxytetradecanoyl)glucosamine + Lipid X <=> Lipid A disaccharide. UDP-2,3-bis(3-hydroxytetradecanoyl)glucosamine + Lipid X <=> UDP + Lipid A disaccharide (R04606, EC 2.4.1.182). Catalysed by lipid-A-disaccharide synthase: lpxB (INQ42_08855).
6. Lipid A disaccharide <=> 2,3,2'3'-Tetrakis(3-hydroxytetradecanoyl)-D-glucosaminyl-1,6-beta-D-glucosamine 1,4'-bisphosphate. ATP + Lipid A disaccharide <=> ADP + 2,3,2'3'-Tetrakis(3-hydroxytetradecanoyl)-D-glucosaminyl-1,6-beta-D-glucosamine 1,4'-bisphosphate (R04657, EC 2.7.1.130). Catalysed by tetraacyldisaccharide 4'-kinase: INQ42_07760.
7. 2,3,2'3'-Tetrakis(3-hydroxytetradecanoyl)-D-glucosaminyl-1,6-beta-D-glucosamine 1,4'-bisphosphate <=> 3-Deoxy-D-manno-octulosonyl-lipid IV(A). 2,3,2'3'-Tetrakis(3-hydroxytetradecanoyl)-D-glucosaminyl-1,6-beta-D-glucosamine 1,4'-bisphosphate + CMP-3-deoxy-D-manno-octulosonate <=> 3-Deoxy-D-manno-octulosonyl-lipid IV(A) + CMP (R04658, EC 2.4.99.12). Catalysed by 3-deoxy-D-manno-octulosonic-acid transferase: waaA (INQ42_02035).
8. 3-Deoxy-D-manno-octulosonyl-lipid IV(A) <=> KDO2-lipid IVA. 3-Deoxy-D-manno-octulosonyl-lipid IV(A) + CMP-3-deoxy-D-manno-octulosonate <=> KDO2-lipid IVA + CMP (R05074, EC 2.4.99.13). Catalysed by 3-deoxy-D-manno-octulosonic-acid transferase: waaA.
9. KDO2-lipid IVA <=> Lauroyl-KDO2-lipid IV(A). Dodecanoyl-[acyl-carrier protein] + KDO2-lipid IVA <=> Lauroyl-KDO2-lipid IV(A) + Acyl-carrier protein (R05146, EC 2.3.1.241). Catalysed by Kdo2-lipid IVA lauroyltransferase/acyltransferase: INQ42_01120, lpxL (INQ42_02030).
10. Lauroyl-KDO2-lipid IV(A) <=> KDO2-lipid A. Reaction R05075. No gene is listed for this step.

Glycolysis (Embden-Meyerhof pathway), glucose => pyruvate (module M00001, partly present):
1. alpha-D-Glucose <=> alpha-D-Glucose 6-phosphate. Reaction R01786 or R02189 or R09085. No gene is listed for this step.
2. alpha-D-Glucose 6-phosphate <=> D-Fructose 6-phosphate. Reaction R13199 (pgi), as in step 9 of module M00004.
3. D-Fructose 6-phosphate <=> D-Fructose 1,6-bisphosphate. ATP + D-Fructose 6-phosphate <=> ADP + D-Fructose 1,6-bisphosphate (R00756, EC 2.7.1.11). Catalysed by ATP-dependent phosphofructokinase / diphosphate-dependent phosphofructokinase: INQ42_02995.
4. D-Fructose 1,6-bisphosphate <=> Glycerone phosphate + D-Glyceraldehyde 3-phosphate. Reaction R01068 (INQ42_03410), as in step 7 of module M00003.
5. Glycerone phosphate <=> D-Glyceraldehyde 3-phosphate. Reaction R01015 (INQ42_07985), as in step 6 of module M00003.
6. D-Glyceraldehyde 3-phosphate <=> 3-Phospho-D-glyceroyl phosphate. Reaction R01061 (gap), as in step 5 of module M00003.
